One subsystem of AGORA2 Enterococcus faecalis A 2 1, a genome-scale metabolic model of Enterococcus faecalis A 2 1, version 2.01: 3 reactions and 4 genes.

1. Superoxide Dismutase, EC 1.15.1.1
   2 proton + 2 superoxide -> Hydrogen peroxide + O2  (cytosol)
   Genes: WUC_RS05715

2. hydrogen peroxide reductase (thioredoxin), EC 1.11.1.7
   Hydrogen peroxide + Reduced thioredoxin -> 2 Water + Oxidized thioredoxin  (cytosol)
   Genes: WUC_RS10405

3. Hydrogen-Peroxide:Hydrogen-Peroxide Oxidoreductase Ec:1.11.1.6
   2 Hydrogen peroxide -> 2 Water + O2  (cytosol)
   Genes: WUC_RS18540 or WUC_RS11010

Genes: WUC_RS05715, WUC_RS10405, WUC_RS18540, WUC_RS11010

Subsystem: ROS detoxification